Nitrogen cycle - Glutamicibacter mysorens
KEGG pathway gmy01310
Organism: Glutamicibacter mysorens (Prokaryotes > Bacteria > Actinomycetota > Glutamicibacter)
Genes are placed on KEGG's reference pathway by orthology. The organism may not use every step.
Class: Pathway map

Dissimilatory nitrate reduction, nitrate => ammonia (module M00530, complete in this genome)
(1) Nitrate => Nitrite. Nitrite + Acceptor + H2O <=> Nitrate + Reduced acceptor (R00798, EC 1.7.99.-). Catalysed by assimilatory nitrate reductase electron transfer subunit: XH9_11065; nitrate reductase / nitrite oxidoreductase, alpha subunit: XH9_06470; nitrate reductase / nitrite oxidoreductase, beta subunit: narH (XH9_06475); assimilatory nitrate reductase catalytic subunit: XH9_11070; nitrate reductase gamma subunit: narI (XH9_06485). Alternatively: Nitrate + Hydroquinone <=> Nitrite + Quinone + H2O (R09497, EC 1.7.5.1). Catalysed by nitrate reductase / nitrite oxidoreductase, alpha subunit: XH9_06470; nitrate reductase / nitrite oxidoreductase, beta subunit: narH; nitrate reductase gamma subunit: narI.
(2) Nitrite => Ammonia. Ammonia + 3 NAD+ + 2 H2O <=> Nitrite + 3 NADH + 3 H+ (R00787, EC 1.7.1.15). Catalysed by nitrite reductase (NADH) large subunit: nirB (XH9_11050); nitrite reductase (NADH) small subunit: nirD (XH9_11055).

Modules complete in this genome
- Dissimilatory nitrate reduction, nitrate => ammonia (M00530)
